Organism: Saccharomyces cerevisiae S288C
Source: YMDB

Proteins
Probable 1-acyl-sn-glycerol-3-phosphate acyltransferase (SLC1, YDL052C, P33333); Glycerol-3-phosphate O-acyltransferase 1 (GPT1, YBL011W, P32784); Glycerol-3-phosphate O-acyltransferase 2 (GPT2, YKR067W, P36148); Lysophospholipid acyltransferase (ALE1, YOR175C, Q08548); CDP-diacylglycerol--glycerol-3-phosphate 3-phosphatidyltransferase (PGS1, YCL004W, P25578); Phosphatidate cytidylyltransferase (CDS1, YBR029C, P38221); Cardiolipin synthase (CRD1, YDL142C, Q07560); Lipase 5 (TGL5, YOR081C, Q12043); Lipase 4 (TGL4, YKR089C, P36165); Phosphatidylglycerophosphatase GEP4, mitochondrial (GEP4, YHR100C, P38812); Taz1p (N1NWI7); Cld1p (N1P9W4); Mitochondrial distribution and morphology protein 35 (MDM35, YKL053C-A, O60200); Mitochondrial distribution and morphology protein 10 (MDM10, YAL010C, P18409); Maintenance of mitochondrial morphology protein 1 (MMM1, YLL006W, P41800); Mitochondrial distribution and morphology protein 34 (MDM34, YGL219C, P53083); Phosphatidate cytidylyltransferase, mitochondrial (TAM41, YGR046W, P53230); Protein UPS1, mitochondrial (UPS1, YLR193C, Q05776); Lysophosphatidic acid:oleoyl-CoA acyltransferase 1 (LOA1, YPR139C, Q06508); Mitochondrial distribution and morphology protein 12 (MDM12, YOL009C, Q92328)

Metabolites
Coenzyme A; Glycerol 3-phosphate; Pyrophosphate; LPA(16:0/0:0); Cytidine triphosphate; Palmityl-CoA; Dihydroxyacetone phosphate; Cytidine monophosphate; NADPH; NADP; hexadec-2-enoyl-CoA; palmitoyl-CoA; hydron; water; phosphate; PA(16:0/16:1(9Z)); CL(14:1(9Z)/15:0/16:1(11Z)/23:1(11Z)); 1-MLCL(0:0/16:0/16:0/16:0); 2-MLCL(16:0/16:0/16:0/0:0); CDP-DG(14:1(9Z)/15:0); CDP-DG(16:1(11Z)/23:1(11Z)); PA(14:1(9Z)/15:0); PGP(16:0/16:0); PG(16:0/16:0); Glycerone phosphate

Reactions of these enzymes among the pathway's metabolites
1. PA(14:1(9Z)/15:0) + Hydrogen Ion + Cytidine triphosphate => Pyrophosphate + CDP-DG(14:1(9Z)/15:0); enzyme: Phosphatidate cytidylyltransferase (CDS1), Phosphatidate cytidylyltransferase, mitochondrial (TAM41)
2. CDP-DG(14:1(9Z)/15:0) + Glycerol 3-phosphate => PGP(16:0/16:0) + Hydrogen Ion + Cytidine monophosphate; enzyme: CDP-diacylglycerol--glycerol-3-phosphate 3-phosphatidyltransferase (PGS1)
3. PGP(16:0/16:0) + water => phosphate + PG(16:0/16:0); enzyme: Phosphatidylglycerophosphatase GEP4, mitochondrial (GEP4)
4. PG(16:0/16:0) + CDP-DG(16:1(11Z)/23:1(11Z)) => Cytidine monophosphate + Hydrogen Ion + CL(14:1(9Z)/15:0/16:1(11Z)/23:1(11Z)); enzyme: Cardiolipin synthase (CRD1)
5. CL(14:1(9Z)/15:0/16:1(11Z)/23:1(11Z)) => 1-MLCL(0:0/16:0/16:0/16:0); enzyme: Cld1p (N1P9W4)
6. 2-MLCL(16:0/16:0/16:0/0:0) => CL(14:1(9Z)/15:0/16:1(11Z)/23:1(11Z)); enzyme: Taz1p (N1NWI7)

Pathway: Cardiolipin Biosynthesis CL(14:1(9Z)/15:0/16:1(11Z)/23:1(11Z)) (PW010776)